Tyrosine, Tryptophan, and Phenylalanine Metabolism in Achromobacter xylosoxidans
Subsystem of Achromobacter xylosoxidans GCA_000967095.1 (cristalzucsd/Achromobacter_xylosoxidans), a genome-scale metabolic model of Achromobacter xylosoxidans. It holds 22 reactions and 42 genes.
The model file names no subsystems; reactions are grouped by the subsystem or pathway that their identifiers have in BiGG, VMH, KEGG or MetaCyc, so a group may be only a fragment of its pathway.

reaction | equation | compartment | EC | gene rule | PMID
DDPA: 3-deoxy-D-arabino-heptulosonate 7-phosphate synthetase | Phosphoenolpyruvate + D-Erythrose 4-phosphate + H2O -> Phosphate + 2-Dehydro-3-deoxy-D-arabino-heptonate 7-phosphate | cytoplasm | 2.5.1.54 | G_CCH04178__46__1 [CCH04178.1] or G_CCH08559__46__1 [CCH08559.1] | -
DHQS: 3-dehydroquinate synthase | 2-Dehydro-3-deoxy-D-arabino-heptonate 7-phosphate -> Phosphate + 3-Dehydroquinate | cytoplasm | 4.2.3.4 | G_CCH06293__46__1 [CCH06293.1] | -
DHQTi: 3-dehydroquinate dehydratase, irreversible | 3-Dehydroquinate -> 3-Dehydroshikimate + H2O | cytoplasm | 4.2.1.10 | G_CCH05521__46__1 [CCH05521.1] | -
SHK3Dr: Shikimate dehydrogenase | H+ + 3-Dehydroshikimate + NADPH <-> Shikimate + NADP+ | cytoplasm | 1.1.1.25, 1.1.1.282 | G_CCH05532__46__1 [CCH05532.1] or G_CCH05532__46__1 [CCH05532.1] or G_CCH09957__46__1 [CCH09957.1] or G_CCH06674__46__1 [CCH06674.1] | -
SHKK: Shikimate kinase | Shikimate + ATP -> H+ + ADP + Shikimate 5-phosphate | cytoplasm | 2.7.1.71 | G_CCH06292__46__1 [CCH06292.1] | -
PSCVT: 3-phosphoshikimate 1-carboxyvinyltransferase | Phosphoenolpyruvate + Shikimate 5-phosphate <-> Phosphate + 5-O-(1-Carboxyvinyl)-3-phosphoshikimate | cytoplasm | 2.5.1.19 | G_CCH04353__46__1 [CCH04353.1] | -
CHORS: Chorismate synthase | 5-O-(1-Carboxyvinyl)-3-phosphoshikimate -> Phosphate + Chorismate | cytoplasm | 4.2.3.5 | G_CCH07782__46__1 [CCH07782.1] | -
ANS: Anthranilate synthase | Chorismate + L-Glutamine -> H+ + L-Glutamate + Anthranilate + Pyruvate | cytoplasm | 4.1.3.27 | G_CCH05797__46__1 [CCH05797.1] and (G_CCH05796__46__1 [CCH05796.1] or G_CCH05796__46__1 [CCH05796.1] or G_CCH05796__46__1 [CCH05796.1]) | -
ANPRT: Anthranilate phosphoribosyltransferase | Anthranilate + 5-Phospho-alpha-D-ribose 1-diphosphate -> N-(5-Phospho-D-ribosyl)anthranilate + Diphosphate | cytoplasm | 2.4.2.18 | G_CCH05798__46__1 [CCH05798.1] | -
PRAIi: Phosphoribosylanthranilate isomerase (irreversible) | N-(5-Phospho-D-ribosyl)anthranilate -> 1-(2-Carboxyphenylamino)-1-deoxy-D-ribulose 5-phosphate | cytoplasm | 5.3.1.24 | G_CCH07800__46__1 [CCH07800.1] or G_CCH07800__46__1 [CCH07800.1] | -
IGPS: Indole-3-glycerol-phosphate synthase | H+ + 1-(2-Carboxyphenylamino)-1-deoxy-D-ribulose 5-phosphate -> C'-(3-Indolyl)-glycerol 3-phosphate + H2O + CO2 | cytoplasm | 4.1.1.48 | G_CCH05799__46__1 [CCH05799.1] | -
TRPS3: Tryptophan synthase (indoleglycerol phosphate) | C'-(3-Indolyl)-glycerol 3-phosphate -> Glyceraldehyde 3-phosphate + Indole | cytoplasm | 4.1.2.8, 4.2.1.20 | (G_CCH09346__46__1 [CCH09346.1] or G_CCH04529__46__1 [CCH04529.1]) and (G_CCH04528__46__1 [CCH04528.1] or G_CCH09345__46__1 [CCH09345.1]) | -
TRPAS2: Tryptophanase (L-tryptophan) | L-Tryptophan + H2O <-> Ammonium + Indole + Pyruvate | cytoplasm | 4.1.99.1 | G_CCH04301__46__1 [CCH04301.1] | -
TRPS2: Tryptophan synthase (indole) | L-Serine + Indole -> L-Tryptophan + H2O | cytoplasm | 4.2.1.122, 4.2.1.20 | (G_CCH04529__46__1 [CCH04529.1] or G_CCH09346__46__1 [CCH09346.1]) and (G_CCH04528__46__1 [CCH04528.1] or G_CCH09345__46__1 [CCH09345.1]) | -
TRPS1: Tryptophan synthase (indoleglycerol phosphate) | L-Serine + C'-(3-Indolyl)-glycerol 3-phosphate -> Glyceraldehyde 3-phosphate + L-Tryptophan + H2O | cytoplasm | 4.2.1.20 | (G_CCH04529__46__1 [CCH04529.1] or G_CCH09346__46__1 [CCH09346.1]) and (G_CCH04528__46__1 [CCH04528.1] or G_CCH09345__46__1 [CCH09345.1]) | -
PHETA1: Phenylalanine transaminase | 2-Oxoglutarate + L-Phenylalanine <-> Phenylpyruvate + L-Glutamate | cytoplasm | 2.6.1.57, 2.6.1.5, 2.6.1.9, 2.6.1.1 | G_CCH06075__46__1 [CCH06075.1] or G_CCH05540__46__1 [CCH05540.1] or G_CCH04881__46__1 [CCH04881.1] or G_CCH07953__46__1 [CCH07953.1] or G_CCH08929__46__1 [CCH08929.1] or G_CCH08819__46__1 [CCH08819.1] or G_CCH08819__46__1 [CCH08819.1] or G_CCH08982__46__1 [CCH08982.1] or G_CCH08987__46__1 [CCH08987.1] or G_CCH09400__46__1 [CCH09400.1] or G_CCH09730__46__1 [CCH09730.1] or G_CCH09938__46__1 [CCH09938.1] or G_CCH10246__46__1 [CCH10246.1] or G_CCH10246__46__1 [CCH10246.1] or G_CCH06516__46__1 [CCH06516.1] or G_CCH06198__46__1 [CCH06198.1] or G_CCH04355__46__1 [CCH04355.1] or G_CCH09426__46__1 [CCH09426.1] or G_CCH05978__46__1 [CCH05978.1] or G_CCH07704__46__1 [CCH07704.1] | -
TYRTA: Tyrosine transaminase | 2-Oxoglutarate + L-Tyrosine <-> 3-(4-Hydroxyphenyl)pyruvate + L-Glutamate | cytoplasm | 2.6.1.57, 2.6.1.5, 2.6.1.9, 2.6.1.1 | G_CCH09426__46__1 [CCH09426.1] or G_CCH05097__46__1 [CCH05097.1] | -
PPNDH: Prephenate dehydratase | H+ + Prephenate <-> Phenylpyruvate + H2O + CO2 | cytoplasm | 4.2.1.91, 4.2.1.51 | G_CCH09264__46__1 [CCH09264.1] | -
CHORM: Chorismate mutase | Chorismate -> Prephenate | cytoplasm | 5.4.99.5 | G_CCH04356__46__1 [CCH04356.1] | -
PPND: Prephenate dehydrogenase | NAD+ + Prephenate -> 3-(4-Hydroxyphenyl)pyruvate + NADH + CO2 | cytoplasm | 1.3.1.12 | G_CCH04354__46__1 [CCH04354.1] | -
QUINDHyi: Quinate dehydrogenase (NADP) | NADP+ + Quinate -> 2 H+ + 3-Dehydroquinate + NADPH | cytoplasm | - | G_CCH06674__46__1 [CCH06674.1] | -
QUINDH: Quinate dehydrogenase | NAD+ + Quinate -> 2 H+ + 3-Dehydroquinate + NADH | cytoplasm | 1.1.1.24, 1.1.1.282 | G_CCH06674__46__1 [CCH06674.1] | -